# Sulfur cycle - Lactobacillus amylovorus GRL1118
KEGG pathway lay01320
Organism: Lactobacillus amylovorus GRL1118 (Prokaryotes > Bacteria > Bacilli > Lactobacillus)
Projected from a reference pathway through KEGG orthologs, so not all of it need apply to this organism.
Class: Pathway map

Reactions:
* Hydrogen sulfide => L-Cysteine. O-Acetyl-L-serine + Hydrogen sulfide <=> L-Cysteine + Acetate (R00897, EC 2.5.1.47). Catalysed by cysteine synthase: LAB52_06355.

Modules complete in this genome:
* Cysteine biosynthesis, serine => cysteine (M00021)
